One subsystem of ArabidopsisCoreModel (emilpaulitz/PCM), a genome-scale metabolic model of Arabidopsis thaliana: 11 reactions and 8 genes.
The model file names no subsystems; reactions are grouped by the subsystem or pathway that their identifiers have in BiGG, VMH, KEGG or MetaCyc, so a group may be only a fragment of its pathway.

- 2,3-Dihydroxy-3-methylbutanoate -> H2O + 3-Methyl-2-oxobutanoic acid in the chloroplast. dihydroxy-acid dehydratase (2,3-dihydroxy-3-methylbutanoate) (EC 4.2.1.9), encoded by slr0452.
- H2O + Acetyl-CoA + 3-Methyl-2-oxobutanoic acid -> H+ + CoA + alpha-Isopropylmalate in the chloroplast. 2-isopropylmalate synthase (EC 4.1.3.12), encoded by sll1564 or slr0186.
- H2O + 2-Isopropylmaleate <-> alpha-Isopropylmalate in the chloroplast. 2-isopropylmalate hydratase (EC 4.2.1.33), encoded by sll1444 and sll1470.
- 2-Oxoglutarate + L-Valine <-> L-Glutamate + 3-Methyl-2-oxobutanoic acid in the chloroplast. valine transaminase (EC 2.6.1.42), encoded by slr0032.
- 2-Oxoglutarate + L-Isoleucine <-> L-Glutamate + (S)-3-Methyl-2-oxopentanoic acid in the chloroplast. isoleucine transaminase (EC 2.6.1.42), encoded by slr0032.
- 2-Oxoglutarate + L-Leucine <-> L-Glutamate + 4-Methyl-2-oxopentanoate in the chloroplast. leucine transaminase (EC 2.6.1.6), encoded by slr0032.
- (R)-2,3-Dihydroxy-3-methylpentanoate -> H2O + (S)-3-Methyl-2-oxopentanoic acid in the chloroplast. Dihydroxy-acid dehydratase (2,3-dihydroxy-3-methylpentanoate) (EC 4.2.1.9), encoded by slr0452.
- NAD+ + (2R,3S)-3-Isopropylmalate -> H+ + NADH + (2S)-2-Isopropyl-3-oxosuccinate in the chloroplast. 3-isopropylmalate dehydrogenase reversible (EC 1.1.1.85), encoded by slr1517.
- H+ + (2S)-2-Isopropyl-3-oxosuccinate -> CO2 + 4-Methyl-2-oxopentanoate in the chloroplast. 2-Oxo-4-methyl-3-carboxypentanoate decarboxylation (EC 2.2.1.6), no gene assigned.
- (2R,3S)-3-Isopropylmalate <-> H2O + 2-Isopropylmaleate in the chloroplast. 3-isopropylmalate dehydratase (EC 4.2.1.33), encoded by sll1444 and sll1470.
- L-Threonine -> H+ + 2-Oxobutanoate + Ammonia in the chloroplast. L-threonine deaminase (EC 4.3.1.19), encoded by slr2072.

Genes: slr0452, slr0032, slr1517, sll1444, sll1470, sll1564, slr0186, slr2072

Subsystem: Valine, leucine, and isoleucine metabolism